Tyrosine metabolism - Actinomyces sp. HMT897
KEGG pathway acth00350
Organism: Actinomyces sp. HMT897 (Prokaryotes > Bacteria > Actinomycetota > Actinomyces)
Derived from the reference map by orthology, which does not show that the pathway is active here.
Only part of this genome's gene assignments is listed here.
Class: Metabolism > Amino acid metabolism

Reactions:
* L-Tyrosine <=> 3-(4-Hydroxyphenyl)pyruvate. L-Tyrosine + 2-Oxoglutarate <=> 3-(4-Hydroxyphenyl)pyruvate + L-Glutamate (R00734, EC 2.6.1.1, 2.6.1.9). Catalysed by aspartate aminotransferase: JJJ15_04730; histidinol-phosphate aminotransferase: hisC (JJJ15_06710), JJJ15_12380.
* Succinate semialdehyde => Succinate. Succinate semialdehyde + NAD+ + H2O <=> Succinate + NADH + H+ (R00713, EC 1.2.1.16). Catalysed by succinate-semialdehyde dehydrogenase / glutarate-semialdehyde dehydrogenase: JJJ15_12265.
* Succinate semialdehyde => Succinate. Succinate semialdehyde + NADP+ + H2O <=> Succinate + NADPH + H+ (R00714, EC 1.2.1.16, 1.2.1.79). Catalysed by succinate-semialdehyde dehydrogenase / glutarate-semialdehyde dehydrogenase: JJJ15_12265.
